blankName (saracardoso/Metabolic_Models): Vitamin B6 metabolism
Organism: Homo sapiens
11 reactions and 8 genes.

1. MAR04064, EC 3.1.3.74
   H2O + pyridoxal-phosphate → Pi + pyridoxal  (cytosol)
   Genes: SH3BP1 or ENSG00000100101 or PHOSPHO2 or KLHL23 or PDXP
   Evidence: PMID 1322411, 14522954
   KEGG R00173; MetaNetX MNXR103368 Closed in the default model.

2. MAR04065, EC 2.7.1.35
   ATP + pyridoxal → ADP + H+ + pyridoxal-phosphate  (cytosol)
   Genes: PDXK
   Evidence: PMID 6088736
   KEGG R00174; MetaNetX MNXR103361

3. MAR04071, EC 1.1.3.12, 1.4.3.5
   H2O2 + pyridoxal ⇌ O2 + pyridoxine  (cytosol)
   Genes: PNPO
   Evidence: PMID 6088736, 9601034
   Rhea 15036, 15033; KEGG R01711; MetaNetX MNXR103363

4. MAR04066, EC 2.7.1.35
   ATP + pyridoxine → ADP + H+ + pyridoxine-phosphate  (cytosol)
   Genes: PDXK
   Evidence: PMID 6088736
   KEGG R01909; MetaNetX MNXR103362 Closed in the default model.

5. MAR04067, EC 1.4.3.5
   O2 + pyridoxine-phosphate → H2O2 + pyridoxal-phosphate  (cytosol)
   Genes: PNPO
   Evidence: PMID 6088736, 9601034
   KEGG R00278; MetaNetX MNXR102438

6. MAR08725, EC 3.1.3.74
   H2O + pyridoxine-phosphate → Pi + pyridoxine  (cytosol)
   Genes: PHOSPHO2 or PDXP
   KEGG R01911; MetaNetX MNXR102440 Closed in the default model.

7. MAR08102, EC 1.2.3.1
   H2O + O2 + pyridoxal → 4-pyridoxate + H2O2  (cytosol)
   Genes: AOX1
   KEGG R01709; MetaNetX MNXR103360, MNXR107137

8. MAR04068, EC 2.7.1.35
   ATP + pyridoxamine → ADP + H+ + pyridoxamine-phosphate  (cytosol)
   Genes: PDXK
   Evidence: PMID 6088736
   KEGG R02493; MetaNetX MNXR103357

9. MAR04069, EC 1.4.3.5
   H2O + O2 + pyridoxamine-phosphate → H+ + H2O2 + NH3 + pyridoxal-phosphate  (cytosol)
   Genes: PNPO
   Evidence: PMID 6088736, 9601034
   KEGG R00277; MetaNetX MNXR103355

10. MAR08724, EC 3.1.3.74
   H2O + pyridoxamine-phosphate → Pi + pyridoxamine  (cytosol)
   Genes: PHOSPHO2 or PDXP
   KEGG R02494; MetaNetX MNXR100763 Closed in the default model.

11. MAR04070, EC 1.4.3.5
   H2O + O2 + pyridoxamine → H+ + H2O2 + NH3 + pyridoxal  (cytosol)
   Genes: PNPO
   Evidence: PMID 6088736, 9601034
   KEGG R01710; MetaNetX MNXR103367